One subsystem of 761_or_mb1_mdr_rdr_dp_mb2_lib_bz_fix (JorgeAEP/JorgeEspejel_MasterThesis), a genome-scale metabolic model of an organism or community that the file does not name: 6 reactions and 11 genes.
The model file names no subsystems; reactions are grouped by the subsystem or pathway that their identifiers have in BiGG, VMH, KEGG or MetaCyc, so a group may be only a fragment of its pathway.

reaction | equation | compartment | EC | gene rule | PMID
4 Hydroxyphenylpyruvateoxygen oxidoreductase | 3-(4-Hydroxyphenyl)pyruvate + O2 → CO2 + Homogentisate | cytosol | 1.13.11.27 | CMKDEE_01347 | -
Homogentisateoxygen 1 2 oxidoreductase  decyclizing | Homogentisate + O2 → 4 Maleylacetoacetate + H+ | cytosol | 1.13.11.5 | CMKDEE_00607 | -
Maleylacetoacetate isomerase | 4 Maleylacetoacetate → 4 Fumarylacetoacetate | cytosol | 5.2.1.2 | CMKDEE_00286 or CMKDEE_00561 or CMKDEE_00609 or CMKDEE_01363 or CMKDEE_01549 or CMKDEE_02535 | -
Fumarylacetoacetase | 4 Fumarylacetoacetate + H2O → Acetoacetate + Fumarate + H+ | cytosol | 3.7.1.2 | CMKDEE_00608 | -
2-hydroxyhepta-2,4-diene-1,7-dioate isomerase | 2-Hydroxyhepta-2-4-dienedioate ⇌ 2-Oxohept-3-ene-1,7-dioate | cytosol | - | CMKDEE_02965 or CMKDEE_04802 | -
2-oxo-hept-3-ene-1,7-dioate hydratase | 2-Oxohept-3-ene-1,7-dioate + H2O → 2,4-Dihydroxyhept-2-enedioate | cytosol | 4.2.1.- | - | -

Genes: CMKDEE_01347, CMKDEE_00608, CMKDEE_00607, CMKDEE_02965, CMKDEE_04802, CMKDEE_00286, CMKDEE_00561, CMKDEE_00609, CMKDEE_01363, CMKDEE_01549, CMKDEE_02535

Subsystem: Tyrosine metabolism